iCTH665 (maranasgroup/iCTH669): Nucleotide Salvage Pathway
Organism: an organism or community that the file does not name
69 reactions and 32 genes.
The model file names no subsystems; reactions are grouped by the subsystem or pathway that their identifiers have in BiGG, VMH, KEGG or MetaCyc, so a group may be only a fragment of its pathway.

reaction | equation | compartment | EC | gene rule | PMID
RNTR1: Ribonucleoside triphosphate reductase  ATP | ATP_c + Reduced thioredoxin → dATP_c + H2O_c + Oxidized thioredoxin | cytosol | 1.17.4.2 | GenBank_anaerobic_ribonucleoside__triphosphate_reductase_Clo1313_1580 | -
NTPP5: Nucleoside triphosphate pyrophosphorylase (datp) | dATP_c + H2O_c → dAMP_c + H plus c + PPi_c | cytosol | 3.6.1.9, 3.6.1.19 | GenBank_MazG_family_protein_Clo1313_0245 | -
DADK: Deoxyadenylate kinase | ATP_c + dAMP_c → ADP_c + dADP_c | cytosol | 2.7.4.3, 2.7.4.11 | GenBank_adenylate_kinase_Clo1313_0466 | -
ADK1: Adenylate kinase | AMP_c + ATP_c ⇌ 2 ADP_c | cytosol | 2.7.4.3 | GenBank_adenylate_kinase_Clo1313_0466 | -
NDPK2: Nucleoside-diphosphate kinase (ATP:UDP) | ATP_c + UDP_c ⇌ ADP_c + UTP_c | cytosol | 2.7.4.6 | GenBank_Nucleoside__diphosphate_kinase_Clo1313_1508 | -
UMPK: UMP kinase | ATP_c + UMP_c ⇌ ADP_c + UDP_c | cytosol | 2.7.4.4, 2.7.4.14, 2.7.4.22 | GenBank_uridylate_kinase_Clo1313_1211 | -
NDPK1: Nucleoside-diphosphate kinase (ATP:GDP) | ATP_c + GDP_c ⇌ ADP_c + GTP_c | cytosol | 2.7.4.6 | GenBank_Nucleoside__diphosphate_kinase_Clo1313_1508 | -
GK1: Guanylate kinase (GMP:ATP) | ATP_c + GMP_c ⇌ ADP_c + GDP_c | cytosol | 2.7.4.8, 2.7.4.12 | GenBank_guanylate_kinase_Clo1313_0941 | -
CYTK1: Cytidylate kinase (CMP) | ATP_c + CMP_c ⇌ ADP_c + CDP_c | cytosol | 2.7.4.14, 2.7.4.25 | GenBank_cytidylate_kinase_Clo1313_1512 | -
NDPK3: Nucleoside-diphosphate kinase (ATP:CDP) | ATP_c + CDP_c ⇌ ADP_c + CTP_c | cytosol | 2.7.4.6 | GenBank_Nucleoside__diphosphate_kinase_Clo1313_1508 | -
RNDR1n: Ribonucleoside diphosphate reductase  nuclear | ADP_c + Reduced thioredoxin → dADP_c + H2O_c + Oxidized thioredoxin | cytosol | 1.17.4.1 | GenBank_ribonucleoside__diphosphate_reductase,_adenosylcobalamin__dependent_Clo1313_2179 | -
NDPK8: Nucleoside-diphosphate kinase | ATP_c + dADP_c → ADP_c + dATP_c | cytosol | 2.7.4.6 | GenBank_Nucleoside__diphosphate_kinase_Clo1313_1508 | -
DTMPK: DTMP kinase | ATP_c + dTMP_c ⇌ ADP_c + dTDP_c | cytosol | 2.7.4.9, 2.7.4.12 | GenBank_thymidylate_kinase_Clo1313_2765 | -
URIDK2r: Uridylate kinase (dUMP) | ATP_c + dUMP_c ⇌ ADP_c + dUDP_c | cytosol | 2.7.4.13, 2.7.4.4, 2.7.4.9 | GenBank_thymidylate_kinase_Clo1313_2765 | -
NDPK6: Nucleoside-diphosphate kinase (ATP:dUDP) | ATP_c + dUDP_c → ADP_c + dUTP_c | cytosol | 2.7.4.6 | GenBank_Nucleoside__diphosphate_kinase_Clo1313_1508 | -
DUTPDP: DUTP diphosphatase | dUTP_c + H2O_c → dUMP_c + H plus c + PPi_c | cytosol | 3.6.1.19, 3.6.1.23 | GenBank_deoxyuridine_5'__triphosphate_nucleotidohydrolase_Dut_Clo1313_2743 | -
TMDS: Thymidylate synthase | dUMP_c + 5 10 Methylenetetrahydrofolate c → Dihydrofolate_c + dTMP_c | cytosol | 2.1.1.45 | GenBank_thymidylate_synthase_Clo1313_1030 | -
NTD5: 5'-nucleotidase (dTMP) | dTMP_c + H2O_c → Thymidine_c + Phosphate_c | cytosol | 3.1.3.35, 3.1.3.5, 3.1.3.89 | GenBank_metal_dependent_phosphohydrolase_Clo1313_3022 | -
PUNP1: Purine-nucleoside phosphorylase (Adenosine) | Adenosine_c + Phosphate_c ⇌ Adenine_c + Ribose 1 phosphate c | cytosol | 2.4.2.1 | GenBank_protein_of_unknown_function_DUF152_Clo1313_1306 or GenBank_purine_nucleoside_phosphorylase_I,_inosine_and_guanosine__specific_Clo1313_1056 or GenBank_purine_nucleoside_phosphorylase_Clo1313_2341 | -
ADPT: Adenine phosphoribosyltransferase | Adenine_c + 5-Phospho-alpha-D-ribose 1-diphosphate → AMP_c + H plus c + PPi_c | cytosol | 2.4.2.7, 2.4.2.8 | GenBank_adenine_phosphoribosyltransferase_Clo1313_0908 or GenBank_hypoxanthine_phosphoribosyltransferase_Clo1313_2927 | -
NTPTP1: Nucleoside triphosphate tripolyhydrolase | dGTP_c + H2O_c + H plus c → Deoxyguanosine_c + Triphosphate_c | cytosol | 3.1.5.1 | GenBank_deoxyguanosinetriphosphate_triphosphohydrolase_Clo1313_1321 or GenBank_metal__dependent_phosphohydrolase_HD_sub_domain_Clo1313_2798 | -
PUNP4: Purine-nucleoside phosphorylase (Deoxyguanosine) | Deoxyguanosine_c + Phosphate_c ⇌ deoxyribose 1 phosphate c + Guanine_c | cytosol | 2.4.2.1, 2.4.2.4 | GenBank_protein_of_unknown_function_DUF152_Clo1313_1306 or GenBank_purine_nucleoside_phosphorylase_I,_inosine_and_guanosine__specific_Clo1313_1056 or GenBank_purine_nucleoside_phosphorylase_Clo1313_2341 | -
DURIPP: Deoxyuridine phosphorylase | Deoxyuridine_c + Phosphate_c ⇌ deoxyribose 1 phosphate c + Uracil_c | cytosol | 2.4.2.1, 2.4.2.4, 2.4.2.23 | GenBank_protein_of_unknown_function_DUF152_Clo1313_1306 or GenBank_purine_nucleoside_phosphorylase_I,_inosine_and_guanosine__specific_Clo1313_1056 or GenBank_purine_nucleoside_phosphorylase_Clo1313_2341 | -
PUNP2: Purine-nucleoside phosphorylase (Deoxyadenosine) | Deoxyadenosine_c + Phosphate_c ⇌ deoxyribose 1 phosphate c + Adenine_c | cytosol | 2.4.2.1 | GenBank_protein_of_unknown_function_DUF152_Clo1313_1306 or GenBank_purine_nucleoside_phosphorylase_I,_inosine_and_guanosine__specific_Clo1313_1056 or GenBank_purine_nucleoside_phosphorylase_Clo1313_2341 | -
PUNP6: Purine-nucleoside phosphorylase (Deoxyinosine) | Deoxyinosine_c + Phosphate_c ⇌ deoxyribose 1 phosphate c + HYXN_c | cytosol | 2.4.2.1, 2.4.2.4 | GenBank_protein_of_unknown_function_DUF152_Clo1313_1306 or GenBank_purine_nucleoside_phosphorylase_I,_inosine_and_guanosine__specific_Clo1313_1056 or GenBank_purine_nucleoside_phosphorylase_Clo1313_2341 | -
TMDPP: Thymidine phosphorylase | Phosphate_c + Thymidine_c ⇌ deoxyribose 1 phosphate c + Thymine | cytosol | 2.4.2.4 | - | -
PUNP5: Purine-nucleoside phosphorylase (Inosine) | Inosine_c + Phosphate_c ⇌ HYXN_c + Ribose 1 phosphate c | cytosol | 2.4.2.1, 2.4.2.15 | GenBank_protein_of_unknown_function_DUF152_Clo1313_1306 or GenBank_purine_nucleoside_phosphorylase_I,_inosine_and_guanosine__specific_Clo1313_1056 or GenBank_purine_nucleoside_phosphorylase_Clo1313_2341 | -
HXPRT: Hypoxanthine phosphoribosyltransferase (Hypoxanthine) | HYXN_c + 5-Phospho-alpha-D-ribose 1-diphosphate ⇌ inosine monophosphate (IMP) + PPi_c + H plus c | cytosol | 2.4.2.8 | GenBank_hypoxanthine_phosphoribosyltransferase_Clo1313_2927 | -
CYTD: Cytidine deaminase | Cytidine_c + H2O_c + H plus c → NH3_c + Uridine_c | cytosol | 3.5.4.5 | GenBank_cytidine_deaminase_Clo1313_1145 or GenBank_cytidine_deaminase_Clo1313_2348 | -
ADA: adenosine deaminase | Adenosine_c + H2O_c + H plus c ⇌ Inosine_c + NH3_c | cytosol | 3.5.4.4 | GenBank_protein_of_unknown_function_DUF152_Clo1313_1306 | -
URIK1: Uridine kinase  ATPUridine | ATP_c + Uridine_c → ADP_c + H plus c + UMP_c | cytosol | 2.7.1.48 | GenBank_TGS_domain__containing_protein_Clo1313_1891 | -
DCTPD: DCTP deaminase | dCTP_c + H2O_c + H plus c → dUTP_c + NH3_c | cytosol | 3.5.4.13 | GenBank_deoxycytidine_triphosphate_deaminase_Clo1313_2239 | -
DCYTD: Deoxycytidine deaminase | Deoxycytidine_c + H2O_c + H plus c → Deoxyuridine_c + NH3_c | cytosol | 3.5.4.5, 3.5.4.14 | GenBank_cytidine_deaminase_Clo1313_1145 or GenBank_cytidine_deaminase_Clo1313_2348 | -
NTD1: 5'-nucleotidase (dUMP) | dUMP_c + H2O_c ⇌ Deoxyuridine_c + Phosphate_c | cytosol | 3.1.3.89 | GenBank_metal_dependent_phosphohydrolase_Clo1313_3022 | -
PUNP3: Purine-nucleoside phosphorylase (Guanosine) | Guanosine_c + Phosphate_c ⇌ Guanine_c + Ribose 1 phosphate c | cytosol | 2.4.2.1, 2.4.2.15 | GenBank_protein_of_unknown_function_DUF152_Clo1313_1306 or GenBank_purine_nucleoside_phosphorylase_I,_inosine_and_guanosine__specific_Clo1313_1056 or GenBank_purine_nucleoside_phosphorylase_Clo1313_2341 | -
PUNP7: Purine-nucleoside phosphorylase (Xanthosine) | Phosphate_c + Xanthosine_c ⇌ Ribose 1 phosphate c + xanthine | cytosol | 2.4.2.1, 2.4.2.- | GenBank_protein_of_unknown_function_DUF152_Clo1313_1306 or GenBank_purine_nucleoside_phosphorylase_I,_inosine_and_guanosine__specific_Clo1313_1056 or GenBank_purine_nucleoside_phosphorylase_Clo1313_2341 | -
PYNP2r: Pyrimidine-nucleoside phosphorylase (uracil) | Phosphate_c + Uridine_c ⇌ Ribose 1 phosphate c + Uracil_c | cytosol | 2.4.2.2 | GenBank_pyrimidine__nucleoside_phosphorylase_Clo1313_1545 | -
UPPRT: Uracil phosphoribosyltransferase | 5-Phospho-alpha-D-ribose 1-diphosphate + Uracil_c → H plus c + PPi_c + UMP_c | cytosol | 2.4.2.9 | GenBank_uracil_phosphoribosyltransferase_Clo1313_0185 or GenBank_phosphoribosyltransferase_Clo1313_1262 | -
XPPT: Xanthine phosphoribosyltransferase | 5-Phospho-alpha-D-ribose 1-diphosphate + xanthine ⇌ PPi_c + xanthosin 5-phosphate (XMP) + H plus c | cytosol | 2.4.2.8, 2.4.2.22 | GenBank_hypoxanthine_phosphoribosyltransferase_Clo1313_2927 | -
NTD2: 5'-nucleotidase (UMP) | H2O_c + UMP_c → Phosphate_c + Uridine_c | cytosol | 3.1.3.5 | - | - Closed in the default model.
URIK2: Uridine kinase (GTP:Uridine) | GTP_c + Uridine_c → GDP_c + H plus c + UMP_c | cytosol | 2.7.1.48 | GenBank_TGS_domain__containing_protein_Clo1313_1891 | -
RNDR2: Ribonucleoside-diphosphate reductase (GDP) | GDP_c + Reduced thioredoxin → dGDP_c + H2O_c + Oxidized thioredoxin | cytosol | 1.17.4.1 | GenBank_ribonucleoside__diphosphate_reductase,_adenosylcobalamin__dependent_Clo1313_2179 | -
NDPK5: Nucleoside-diphosphate kinase (ATP:dGDP) | ATP_c + dGDP_c → ADP_c + dGTP_c | cytosol | 2.7.4.6 | GenBank_Nucleoside__diphosphate_kinase_Clo1313_1508 | -
NTPP1: Nucleoside triphosphate pyrophosphorylase (dgtp) | dGTP_c + H2O_c → dGMP_c + H plus c + PPi_c | cytosol | 3.6.1.-, 3.6.1.19 | GenBank_NUDIX_hydrolase_Clo1313_1549 or GenBank_ribosome_small_subunit__dependent_GTPase_A_Clo1313_1662 or GenBank_maf_protein_Clo1313_2144 or GenBank_ribosome_small_subunit__dependent_GTPase_A_Clo1313_2278 | -
DGK1: Deoxyguanylate kinase (dGMP:ATP) | ATP_c + dGMP_c → ADP_c + dGDP_c | cytosol | 2.7.4.8, 2.7.4.12 | GenBank_guanylate_kinase_Clo1313_0941 | -
NTD8: 5'-nucleotidase (dGMP) | dGMP_c + H2O_c → Deoxyguanosine_c + Phosphate_c | cytosol | 3.1.3.5, 3.1.3.89 | GenBank_metal_dependent_phosphohydrolase_Clo1313_3022 | -
NTPP2: Nucleoside triphosphate pyrophosphorylase (gtp) | GTP_c + H2O_c → GMP_c + H plus c + PPi_c | cytosol | 3.6.1.-, 3.6.1.8, 3.6.1.19 | GenBank_MazG_family_protein_Clo1313_0245 | -
NTPP3: Nucleoside triphosphate pyrophosphorylase (gtp) | dCTP_c + H2O_c → dCMP_c + H plus c + PPi_c | cytosol | 3.6.1.12, 3.6.1.65, 3.6.1.9 | GenBank_MazG_family_protein_Clo1313_0245 | -
CYTK2: Cytidylate kinase (dCMP) | ATP_c + dCMP_c → ADP_c + dCDP_c | cytosol | 2.7.4.14, 2.7.4.25 | GenBank_cytidylate_kinase_Clo1313_1512 | -
NDPK7: ATP:dCDP phosphotransferase | ATP_c + dCDP_c → ADP_c + dCTP_c | cytosol | 2.7.4.6 | GenBank_Nucleoside__diphosphate_kinase_Clo1313_1508 | -
NTPP4: Nucleoside triphosphate pyrophosphorylase (ctp) | CTP_c + H2O_c → CMP_c + H plus c + PPi_c | cytosol | 3.6.1.65, 3.6.1.8, 3.6.1.9 | GenBank_MazG_family_protein_Clo1313_0245 | -
NTD4: 5'-nucleotidase (CMP) | H2O_c + CMP_c → Phosphate_c + Cytidine_c | cytosol | 3.1.3.5, 3.1.3.91 | - | - Closed in the default model.
CYTDK1: ATP:cytidine 5'-phosphotransferase | ATP_c + Cytidine_c → ADP_c + CMP_c + H plus c | cytosol | 2.7.1.48 | GenBank_TGS_domain__containing_protein_Clo1313_1891 | -
CYTDK2: Cytidine kinase (GTP) | Cytidine_c + GTP_c → CMP_c + GDP_c + H plus c | cytosol | 2.7.1.48 | GenBank_TGS_domain__containing_protein_Clo1313_1891 | -
NTPP9: Nucleoside triphosphate pyrophosphorylase (itp) | H2O_c + ITP_c → H plus c + inosine monophosphate (IMP) + PPi_c | cytosol | 3.6.1.8, 3.6.1.19, 3.6.1.66 | GenBank_non__canonical_purine_NTP_pyrophosphatase,_rdgB/HAM1_family_Clo1313_2044 | -
ADPRDP: ADPribose diphosphatase | ADPribose_c + H2O_c → AMP_c + 2 H plus c + ribose 5 phosphate c | cytosol | 3.6.1.13, 3.6.1.21, 3.6.1.- | GenBank_NUDIX_hydrolase_Clo1313_1549 | -
NTPP6: Nucleoside triphosphate pyrophosphorylase (atp) | ATP_c + H2O_c → AMP_c + H plus c + PPi_c | cytosol | 3.6.1.8, 3.6.1.9 | GenBank_MazG_family_protein_Clo1313_0245 | -
NTPP7: Nucleoside triphosphate pyrophosphorylase (dttp) | TTP_c + H2O_c → dTMP_c + H plus c + PPi_c | cytosol | 3.6.1.19, 3.6.1.9 | GenBank_MazG_family_protein_Clo1313_0245 | -
NTD3: 5'-nucleotidase (dCMP) | dTMP_c + H2O_c → Thymidine_c + Phosphate_c | cytosol | 3.1.3.5, 3.1.3.89 | GenBank_metal_dependent_phosphohydrolase_Clo1313_3022 | -
NTPP8: Nucleoside triphosphate pyrophosphorylase (dttp) | TTP_c + H2O_c → dTMP_c + H plus c + PPi_c | cytosol | 3.6.1.8, 3.6.1.9 | GenBank_MazG_family_protein_Clo1313_0245 | -
NTPP11: Nucleoside triphosphate pyrophosphorylase (xtp) | H2O_c + XTP_c → 2 H plus c + PPi_c + xanthosin 5-phosphate (XMP) | cytosol | 3.6.1.-, 3.6.1.66 | GenBank_non__canonical_purine_NTP_pyrophosphatase,_rdgB/HAM1_family_Clo1313_2044 | -
NTPP10: Nucleoside triphosphate pyrophosphorylase (ditp) | dITP_c + H2O_c → dIMP_c + H plus c + PPi_c | cytosol | 3.6.1.-, 3.6.1.66 | GenBank_non__canonical_purine_NTP_pyrophosphatase,_rdgB/HAM1_family_Clo1313_2044 | -
NTP3: Nucleoside-triphosphatase (GTP) | GTP_c + H2O_c → GDP_c + Phosphate_c + H plus c | cytosol | 3.6.1.15, 3.6.1.5, 3.6.5.1, 3.6.5.2, 3.6.5.3, 3.6.5.4, 3.6.5.5, 3.6.5.6 | GenBank_signal_recognition_particle_protein_Clo1313_1452 | -
NDPK4: Nucleoside-diphosphate kinase (ATP:dTDP) | ATP_c + dTDP_c → ADP_c + TTP_c | cytosol | 2.7.4.6 | GenBank_Nucleoside__diphosphate_kinase_Clo1313_1508 | -
RNTR3: Ribonucleoside triphosphate reductase  CTP | CTP_c + Reduced thioredoxin → dCTP_c + H2O_c + Oxidized thioredoxin | cytosol | 1.17.4.2 | GenBank_anaerobic_ribonucleoside__triphosphate_reductase_Clo1313_1580 | -
RNDR3: Ribonucleoside-diphosphate reductase (CDP) | CDP_c + Reduced thioredoxin → dCDP_c + H2O_c + Oxidized thioredoxin | cytosol | 1.17.4.1 | GenBank_ribonucleoside__diphosphate_reductase,_adenosylcobalamin__dependent_Clo1313_2179 | -
RNTR2: Ribonucleoside triphosphate reductase  GTP | GTP_c + Reduced thioredoxin → dGTP_c + H2O_c + Oxidized thioredoxin | cytosol | 1.17.4.2 | GenBank_anaerobic_ribonucleoside__triphosphate_reductase_Clo1313_1580 | -
RNDR4: Ribonucleoside diphosphate reductase  UDP   nuclear | Reduced thioredoxin + UDP_c → dUDP_c + H2O_c + Oxidized thioredoxin | cytosol | 1.17.4.1 | GenBank_ribonucleoside__diphosphate_reductase,_adenosylcobalamin__dependent_Clo1313_2179 | -
RNTR4: Ribonucleoside triphosphate reductase (UTP) | Reduced thioredoxin + UTP_c → dUTP_c + H2O_c + Oxidized thioredoxin | cytosol | 1.17.4.2 | GenBank_anaerobic_ribonucleoside__triphosphate_reductase_Clo1313_1580 | -